# Galactose metabolism - Acinetobacter sp. P1332
KEGG pathway acpz00052
Organism: Acinetobacter sp. P1332 (Prokaryotes > Bacteria > other Gammaproteobacteria > Acinetobacter)
Projected from a reference pathway through KEGG orthologs, so not all of it need apply to this organism.
Only part of this genome's gene assignments is listed here.
Class: Metabolism > Carbohydrate metabolism

Reactions:
  D-Glucose 1-phosphate <=> UDP-glucose. UTP + D-Glucose 1-phosphate <=> Diphosphate + UDP-glucose (R00289, EC 2.7.7.9). Catalysed by UTP--glucose-1-phosphate uridylyltransferase: galU (ACFN7Z_17155).
